Xenobiotics metabolism in Escherichia coli MP021017 4
Subsystem of AGORA2 Escherichia coli MP021017 4, a genome-scale metabolic model of Escherichia coli MP021017 4, version 2.01. It holds 35 reactions and 38 genes.

1. 2-Aryl-2-methylmalonate carboxy-lyase
   2-Aryl-2-methylmalonate + H+ <=> 2-Arylpropionate + CO2  (cytosol)
   Genes: ECMP0210174_RS13950 or WP_001410696.1

2. alcophosphamide:NAD+ oxidoreductase
   Aldophosphamide + H+ + NADH <=> Alcophosphamide + NAD+  (cytosol)
   Genes: WP_000855625.1 or ECMP0210174_RS24835 or ECMP0210174_RS02350 or ECMP0210174_RS08635 or ECMP0210174_RS07355 or ECMP0210174_RS20905 or WP_001058802.1

3. 2-carboxybenzaldehyde dehydrogenase
   H2O + NAD+ + o-Formylbenzoic acid <=> 2 H+ + NADH + Phthalate  (cytosol)
   Genes: WP_000799956.1 or WP_001687776.1 or ECMP0210174_RS20035

4. Cyclohexylamine:oxygen oxidoreductase (deaminating)
   Cyclohexylamine + H2O + O2 => Cyclohexanone + Hydrogen peroxide + Ammonium  (cytosol)
   Genes: ECMP0210174_RS15435 or WP_001094499.1

5. (1-Hydroxycyclohexan-1-yl)acetyl-CoA cyclohexanone-lyase
   (1-Hydroxycyclohexan-1-yl)acetyl-CoA <=> Acetyl-CoA + Cyclohexanone + H+  (cytosol)
   Genes: WP_001013499.1 or ECMP0210174_RS02495

6. cis-3-Chloro-2-propene-1-ol:NAD+ oxidoreductase
   cis-3-Chloro-2-propene-1-ol + NAD+ <=> cis-3-Chloroallyl aldehyde + H+ + NADH  (cytosol)
   Genes: WP_001058802.1 or WP_000855625.1 or ECMP0210174_RS24835 or ECMP0210174_RS02350 or ECMP0210174_RS08635 or ECMP0210174_RS07355 or ECMP0210174_RS20905

7. Cephalosporin-C acetylhdrolase
   Cephalosporin C + H2O <=> Acetate + Deacetylcephalosporin C + H+  (cytosol)
   Genes: WP_001336442.1

8. Malonyl-CoA:3,4-dichloroaniline N-malonyltransferase
   3,4-Dichloroaniline + Malonyl-CoA <=> N-(3,4-Dichlorophenyl)-malonamate + CoA  (cytosol)
   Genes: WP_000187896.1 or ECMP0210174_RS08560

9. Dichloromethane chloride-lyase (chloride-hydrolysing)
   Dichloromethane + H2O <=> 2 Hydrochloric Acid + formaldehyde  (cytosol)
   Genes: ECMP0210174_RS22435 or WP_000281680.1 or ECMP0210174_RS18125

10. formaldehyde:NAD+ oxidoreductase (mycothiol-formylating)
   formaldehyde + Mycothiol + NAD+ <=> H+ + NADH + S-Formylmycothiol  (cytosol)
   Genes: WP_000799956.1 or WP_001687776.1 or ECMP0210174_RS20035

11. 5,6-dihydro-5-fluorouracil amidohydrolase
   5,6-Dihydro-5-fluorouracil + H2O <=> alpha-Fluoro-beta-ureidopropionic acid + H+  (cytosol)
   Genes: ECMP0210174_RS24230

12. 5-deoxy-5-fluorocytidine aminohydrolase
   5-Deoxy-5-fluorocytidine + H2O + H+ <=> 5-Deoxy-5-fluorouridine + Ammonium  (cytosol)
   Genes: ECMP0210174_RS03335

13. N-Formimino-L-aspartate iminohydrolase
   H2O + N-Formimino-L-aspartate <=> N-Formyl-L-aspartate + Ammonium  (cytosol)
   Genes: ECMP0210174_RS03270

14. ATP:5-fluorodeoxyuridine 5-phosphotransferase
   5-Fluorodeoxyuridine + ATP <=> 5-Fluorodeoxyuridine monophosphate + ADP  (cytosol)
   Genes: WP_001173673.1

15. ATP:5-fluorouridine 5-phosphotransferase
   5-Fluorouridine + ATP <=> 5-Fluorouridine monophosphate + ADP  (cytosol)
   Genes: ECMP0210174_RS16635 or WP_001685426.1

16. 5-fluorouridine monophosphate:diphosphate phospho-alpha-D-ribosyl-transferase
   5-Fluorouracil + H+ + 5-Phospho-alpha-D-ribose 1-diphosphate <=> 5-Fluorouridine monophosphate + Diphosphate  (cytosol)
   Genes: WP_001688749.1 or ECMP0210174_RS13705

17. ATP:guanidinoethyyl-methyl-phosphate phosphotransferase
   ATP + Guanidinoethyl methyl phosphate <=> ADP + H+ + N-Phosphoguanidinoethyl methyl phosphate  (cytosol)
   Genes: ECMP0210174_RS14655

18. 4-Hydroxybenzoylformate carboxy-lyase
   4-Hydroxybenzoylformate + H+ <=> 4-Hydroxybenzaldehyde (iJN746) + CO2  (cytosol)
   Genes: ECMP0210174_RS10825

19. Trichloroethanol:NAD+ Oxidoreductase, EC 1.1.1.1
   Chloral Hydrate + H+ + NADH => Trichloroethanol + H2O + NAD+  (cytosol)
   Genes: ECMP0210174_RS08635 or ECMP0210174_RS20905 or ECMP0210174_RS07355 or ECMP0210174_RS02350 or WP_000855625.1 or ECMP0210174_RS24835 or WP_001058802.1

20. 4-Hydroxymethylsalicylaldehyde: NAD+ Oxidoreductase
   2-Hydroxy-4-hydroxymethyl-benzaldehyde + H2O + NAD+ <=> 4-Hydroxymethylsalicylate + 2 H+ + NADH  (cytosol)
   Genes: WP_000799956.1 or ECMP0210174_RS20035 or WP_001687776.1

21. 1-Hydroxy-2-naphthaldehyde: NAD+ Oxidoreductase
   1-Hydroxy-2-naphthaldehyde + H2O + NAD+ <=> 1-Hydroxy-2-naphthoate + 2 H+ + NADH  (cytosol)
   Genes: ECMP0210174_RS20035 or WP_001687776.1 or WP_000799956.1

22. 2-hydroxy-6-oxocyclohexane-1-carbonyl-CoA hydrolase (decyclizing)
   6-Oxo-2-hydroxycyclohexane-1-carboxyl-CoA + H2O <=> 3-Hydroxypimelyl-CoA + H+  (cytosol)
   Genes: ECMP0210174_RS02510 or ECMP0210174_RS12890

23. 4-hydroxy-5-phenyltetrahydro-1,3-oxazin-2-one:NAD+ oxidoreductase
   4-Hydroxy-5-phenyltetrahydro-1,3-oxazin-2-one + NAD+ <=> 5-Phenyl-1,3-oxazinane-2,4-dione + H+ + NADH  (cytosol)
   Genes: WP_001058802.1 or WP_000855625.1 or ECMP0210174_RS02350 or ECMP0210174_RS24835 or ECMP0210174_RS08635 or ECMP0210174_RS07355 or ECMP0210174_RS20905

24. 3-Isopropylbut-3-enoyl-CoA thioesterase
   3-Isopropylbut-3-enoyl-CoA + H2O <=> 3-Isopropylbut-3-enoic acid + CoA + 2 H+  (cytosol)
   Genes: ECMP0210174_RS12890 or ECMP0210174_RS02510

25. 2-Ketocyclohexane-1-carboxyl-CoA Hydrolase
   2-Oxocyclohexane-1-carbonyl-CoA + H2O <=> 2 H+ + Pimeloyl-CoA  (cytosol)
   Genes: ECMP0210174_RS12890 or ECMP0210174_RS02510

26. ATP:5-methyldeoxycytidine-5-phosphate phosphotransferase
   ATP + Deoxy-5-methylcytidylate <=> 5-Methyldeoxycytidine diphosphate + ADP  (cytosol)
   Genes: WP_000224573.1

27. 3-Methylsalicylaldehyde: NAD+ Oxidoreductase
   H2O + 2-Hydroxy-3-methylbenzaldehyde + NAD+ <=> 3-Methylsalicylate + 2 H+ + NADH  (cytosol)
   Genes: ECMP0210174_RS20035 or WP_001687776.1 or WP_000799956.1

28. 1-Naphthaldehyde: NAD+ Oxidoreductase
   1-Naphthaldehyde + H2O + NAD+ <=> alpha-Naphthoic acid + 2 H+ + NADH  (cytosol)
   Genes: ECMP0210174_RS20035 or WP_001687776.1 or WP_000799956.1

29. 2-Naphthaldehyde: NAD+ Oxidoreductase
   2-Naphthaldehyde + H2O + NAD+ <=> beta-Naphthoic acid + 2 H+ + NADH  (cytosol)
   Genes: ECMP0210174_RS20035 or WP_001687776.1 or WP_000799956.1

30. Penicillin hydrolase
   H2O + Penicillin <=> H+ + Penicilloic acid  (cytosol)
   Genes: ECMP0210174_RS24230

31. Penicillin G Hydrolase
   H2O + Penicillin G => Benzylpenicilloic acid + H+  (cytosol)
   Genes: ECMP0210174_RS24230

32. 2-phenyl-1,3-propanediol monocarbamate:NAD+ oxidoreductase
   2-Phenyl-1,3-propanediol monocarbamate + NAD+ <=> 3-Carbamoyl-2-phenylpropionaldehyde + H+ + NADH  (cytosol)
   Genes: WP_001058802.1 or WP_000855625.1 or ECMP0210174_RS02350 or ECMP0210174_RS24835 or ECMP0210174_RS08635 or ECMP0210174_RS07355 or ECMP0210174_RS20905

33. trans-3-Chloro-2-propene-1-ol:NAD+ oxidoreductase
   NAD+ + trans-3-Chloro-2-propene-1-ol <=> H+ + NADH + trans-3-Chloroallyl aldehyde  (cytosol)
   Genes: ECMP0210174_RS08635 or ECMP0210174_RS07355 or ECMP0210174_RS20905 or ECMP0210174_RS02350 or WP_000855625.1 or ECMP0210174_RS24835 or WP_001058802.1

34. 6-thioinosine 5-monophosphate:NAD+ oxidoreductase
   6-Thioinosine 5-monophosphate + H2O + NAD+ <=> 6-Thioxanthine 5-monophosphate + H+ + NADH  (cytosol)
   Genes: WP_001299507.1

35. ATP:viomycin O-phosphotransferase
   ATP + Viomycin <=> ADP + H+ + O-Phosphoviomycin  (cytosol)
   Genes: WP_000002907.1 or ECMP0210174_RS23675

Genes: ECMP0210174_RS13950, WP_001410696.1, WP_000855625.1, ECMP0210174_RS24835, ECMP0210174_RS02350, ECMP0210174_RS08635, ECMP0210174_RS07355, ECMP0210174_RS20905, WP_001058802.1, WP_000799956.1, WP_001687776.1, ECMP0210174_RS20035, ECMP0210174_RS15435, WP_001094499.1, WP_001336442.1, WP_000187896.1, ECMP0210174_RS08560, ECMP0210174_RS22435, WP_000281680.1, ECMP0210174_RS18125, ECMP0210174_RS24230, ECMP0210174_RS03335, ECMP0210174_RS03270, WP_001173673.1, ECMP0210174_RS16635, WP_001685426.1, WP_001688749.1, ECMP0210174_RS13705, ECMP0210174_RS14655, ECMP0210174_RS10825, WP_001013499.1, ECMP0210174_RS02495, ECMP0210174_RS02510, ECMP0210174_RS12890, WP_000224573.1, WP_001299507.1, WP_000002907.1, ECMP0210174_RS23675